SRR9274705.asm1 (Gibbons-Lab/2021_microbiome_course_data): Mannan Metabolism
Organism: an organism or community that the file does not name
5 reactions and 2 genes.
The model file names no subsystems; reactions are grouped by the subsystem or pathway that their identifiers have in BiGG, VMH, KEGG or MetaCyc, so a group may be only a fragment of its pathway.

- Glucomannan (n=4 repeat units, glc beta-1,4 man) + 3 H2O => D-Glucose + 3 D-Mannose in the cytosol. Hydrolysis of glucomannan, encoded by k141_107_8 and k141_171_53. MetaNetX MNXR100181.
- Glucomannan (n=6 repeat units, glc beta-1,4 man) + 5 H2O => 2 D-Glucose + 4 D-Mannose in the cytosol. Hydrolysis of glucomannan, encoded by k141_107_8 and k141_171_53. MetaNetX MNXR100183.
- H2O + Mannotetraose => D-Mannose + Mannotriose (beta-1,4) in the cytosol. Mannase, encoded by k141_107_8. MetaNetX MNXR101388.
- H2O + Mannotriose (beta-1,4) => D-Mannose + Mannobiose (beta-1,4) in the cytosol. Mannase, encoded by k141_107_8. MetaNetX MNXR101387.
- H2O + Mannobiose (beta-1,4) => 2 D-Mannose in the cytosol. Mannase, encoded by k141_107_8. MetaNetX MNXR101386.

Genes: k141_107_8, k141_171_53